A KEGG organism pathway
Organism: Rhodococcus pyridinivorans TG9 (Prokaryotes > Bacteria > Actinomycetota > Rhodococcus)
Projected from a reference pathway through KEGG orthologs, so not all of it need apply to this organism.

Reaction sequence 1
(1) UDP => dUDP. dUDP + Thioredoxin disulfide + H2O <=> Thioredoxin + UDP (R02018, EC 1.17.4.1). Catalysed by ribonucleoside-diphosphate reductase alpha chain: CEJ39_21115, CEJ39_17915; ribonucleoside-diphosphate reductase beta chain: CEJ39_03060, nrdF (CEJ39_17910).
(2) dUDP <=> dUTP. ATP + dUDP <=> ADP + dUTP (R02331, EC 2.7.4.6). Catalysed by nucleoside-diphosphate kinase: CEJ39_11380.
(3) dUTP => dUMP. dUTP + H2O <=> dUMP + Diphosphate (R02100, EC 3.6.1.23). Catalysed by dUTP diphosphatase: CEJ39_12555.
(4) dUMP => dTMP. dUMP + 5,10-Methylenetetrahydrofolate <=> Dihydrofolate + dTMP (R02101, EC 2.1.1.45). Catalysed by thymidylate synthase: CEJ39_07605. Alternatively: 5,10-Methylenetetrahydrofolate + dUMP + NADPH + H+ <=> Tetrahydrofolate + dTMP + NADP+ (R06613, EC 2.1.1.148). Catalysed by thymidylate synthase (FAD): thyX (CEJ39_12180).
(5) dTMP => dTDP. ATP + dTMP <=> ADP + dTDP (R02094, EC 2.7.4.9). Catalysed by dTMP kinase: CEJ39_18515.
(6) dTDP <=> dTTP. ATP + dTDP <=> ADP + dTTP (R02093, EC 2.7.4.6). Catalysed by nucleoside-diphosphate kinase: CEJ39_11380.

Reaction sequence 2
(1) UMP <=> UDP. ATP + UMP <=> ADP + UDP (R00158, EC 2.7.4.22). Catalysed by uridylate kinase: CEJ39_11880.
(2) UDP <=> UTP. ATP + UDP <=> ADP + UTP (R00156, EC 2.7.4.6). Catalysed by nucleoside-diphosphate kinase: CEJ39_11380.
(3) UTP => CTP. ATP + UTP + Ammonia <=> ADP + Orthophosphate + CTP (R00571, EC 6.3.4.2). Catalysed by CTP synthase: CEJ39_15420. Alternatively: ATP + UTP + L-Glutamine + H2O <=> ADP + Orthophosphate + CTP + L-Glutamate (R00573, EC 6.3.4.2). Catalysed by CTP synthase: CEJ39_15420.
(4) CTP <=> CDP. ATP + CDP <=> ADP + CTP (R00570, EC 2.7.4.6). Catalysed by nucleoside-diphosphate kinase: CEJ39_11380.

Reaction sequence 3
(1) ADP => dADP. dADP + Thioredoxin disulfide + H2O <=> Thioredoxin + ADP (R02017, EC 1.17.4.1). Catalysed by ribonucleoside-diphosphate reductase alpha chain: CEJ39_21115, CEJ39_17915; ribonucleoside-diphosphate reductase beta chain: CEJ39_03060, nrdF.
(2) dADP => dATP. ATP + dADP <=> ADP + dATP (R01137, EC 2.7.4.6). Catalysed by nucleoside-diphosphate kinase: CEJ39_11380.
(3) New starting compound: GDP => dGDP. dGDP + Thioredoxin disulfide + H2O <=> GDP + Thioredoxin (R02019, EC 1.17.4.1). Catalysed by ribonucleoside-diphosphate reductase alpha chain: CEJ39_21115, CEJ39_17915; ribonucleoside-diphosphate reductase beta chain: CEJ39_03060, nrdF.
(4) dGDP => dGTP. ATP + dGDP <=> ADP + dGTP (R01857, EC 2.7.4.6). Catalysed by nucleoside-diphosphate kinase: CEJ39_11380.
(5) New starting compound: CDP => dCDP. dCDP + Thioredoxin disulfide + H2O <=> Thioredoxin + CDP (R02024, EC 1.17.4.1). Catalysed by ribonucleoside-diphosphate reductase alpha chain: CEJ39_21115, CEJ39_17915; ribonucleoside-diphosphate reductase beta chain: CEJ39_03060, nrdF.
(6) dCDP <=> dCTP. ATP + dCDP <=> ADP + dCTP (R02326, EC 2.7.4.6). Catalysed by nucleoside-diphosphate kinase: CEJ39_11380.
(7) New starting compound: UDP => dUDP. Reaction R02018 (CEJ39_21115, CEJ39_17915, CEJ39_03060, nrdF), as in step 1 of reaction sequence 1.
(8) dUDP <=> dUTP. Reaction R02331 (CEJ39_11380), as in step 2 of reaction sequence 1.

Reaction sequence 4
(1) L-Glutamine => Carbamoyl phosphate. 2 ATP + L-Glutamine + HCO3- + H2O <=> 2 ADP + Orthophosphate + L-Glutamate + Carbamoyl phosphate (R00575, EC 6.3.5.5). Catalysed by carbamoyl-phosphate synthase large subunit: carB (CEJ39_13080); carbamoyl-phosphate synthase small subunit: CEJ39_13075.
(2) Carbamoyl phosphate => N-Carbamoyl-L-aspartate. Carbamoyl phosphate + L-Aspartate <=> Orthophosphate + N-Carbamoyl-L-aspartate (R01397, EC 2.1.3.2). Catalysed by aspartate carbamoyltransferase catalytic subunit: CEJ39_13060.
(3) N-Carbamoyl-L-aspartate <=> (S)-Dihydroorotate. (S)-Dihydroorotate + H2O <=> N-Carbamoyl-L-aspartate (R01993, EC 3.5.2.3). Catalysed by dihydroorotase: pyrC (CEJ39_13065).
(4) (S)-Dihydroorotate <=> Orotate. (S)-Dihydroorotate + Quinone <=> Orotate + Hydroquinone (R01868, EC 1.3.5.2). Catalysed by dihydroorotate dehydrogenase: CEJ39_13600.
(5) Orotate + 5-Phospho-alpha-D-ribose 1-diphosphate <=> Orotidine 5'-phosphate. Orotidine 5'-phosphate + Diphosphate <=> Orotate + 5-Phospho-alpha-D-ribose 1-diphosphate (R01870, EC 2.4.2.10). Catalysed by orotate phosphoribosyltransferase: CEJ39_21445.
(6) Orotidine 5'-phosphate => UMP. Orotidine 5'-phosphate <=> UMP + CO2 (R00965, EC 4.1.1.23). Catalysed by orotidine-5'-phosphate decarboxylase: pyrF (CEJ39_13085).

Further reactions
  3-Ureidopropionate => beta-Alanine. 3-Ureidopropionate + H2O <=> beta-Alanine + CO2 + Ammonia (R00905, EC 3.5.1.6). Catalysed by beta-ureidopropionase: CEJ39_09955; beta-ureidopropionase / N-carbamoyl-L-amino-acid hydrolase: CEJ39_11270.
  (R)-3-Ureidoisobutyrate => (R)-3-Amino-2-methylpropanoate. (R)-3-Ureidoisobutyrate + H2O <=> (R)-3-Amino-2-methylpropanoate + CO2 + Ammonia (R04666, EC 3.5.1.6). Catalysed by beta-ureidopropionase: CEJ39_09955; beta-ureidopropionase / N-carbamoyl-L-amino-acid hydrolase: CEJ39_11270.
  Uracil => (Z)-3-Ureidoacrylate peracid. Uracil + Reduced FMN + Oxygen <=> (Z)-3-Ureidoacrylate peracid + FMN (R09936, EC 1.14.99.46). Catalysed by pyrimidine oxygenase: rutA (CEJ39_09950).
  Uracil => UMP. UMP + Diphosphate <=> Uracil + 5-Phospho-alpha-D-ribose 1-diphosphate (R00966, EC 2.4.2.9). Catalysed by uracil phosphoribosyltransferase: CEJ39_18875; pyrimidine operon attenuation protein / uracil phosphoribosyltransferase: CEJ39_13055.
  UMP => Uridine. UMP + H2O <=> Uridine + Orthophosphate (R00963, EC 3.1.3.5). Catalysed by 5'-nucleotidase: CEJ39_04100; 5'-nucleotidase: CEJ39_14390; 5'/3'-nucleotidase: CEJ39_20560.
  Uracil <=> Pseudouridine 5'-phosphate. Uracil + D-Ribose 5-phosphate <=> Pseudouridine 5'-phosphate + H2O (R01055, EC 4.2.1.70). Catalysed by pseudouridylate synthase: CEJ39_10105.
  Uridine <=> Uracil. Uridine + Orthophosphate <=> Uracil + alpha-D-Ribose 1-phosphate (R01876, EC 2.4.2.2). Catalysed by purine/pyrimidine-nucleoside phosphorylase: CEJ39_14195.
  dUMP => dUDP. ATP + dUMP <=> ADP + dUDP (R02098, EC 2.7.4.9). Catalysed by dTMP kinase: CEJ39_18515.
  dUMP => Deoxyuridine. dUMP + H2O <=> Deoxyuridine + Orthophosphate (R02102, EC 3.1.3.5). Catalysed by 5'-nucleotidase: CEJ39_04100; 5'-nucleotidase: CEJ39_14390; 5'/3'-nucleotidase: CEJ39_20560.
  Deoxyuridine <=> Uracil. Deoxyuridine + Orthophosphate <=> Uracil + 2-Deoxy-D-ribose 1-phosphate (R02484, EC 2.4.2.4). Catalysed by thymidine phosphorylase: CEJ39_18910.
  dTMP => Thymidine. dTMP + H2O <=> Thymidine + Orthophosphate (R01569, EC 3.1.3.5). Catalysed by 5'-nucleotidase: CEJ39_04100; 5'-nucleotidase: CEJ39_14390; 5'/3'-nucleotidase: CEJ39_20560.
  Thymidine <=> Thymine + 2-Deoxy-D-ribose 1-phosphate. Thymidine + Orthophosphate <=> Thymine + 2-Deoxy-D-ribose 1-phosphate (R01570, EC 2.4.2.2, 2.4.2.4). Catalysed by thymidine phosphorylase: CEJ39_18910; purine/pyrimidine-nucleoside phosphorylase: CEJ39_14195.
  dTTP => dTMP. dTTP + H2O <=> dTMP + Diphosphate (R11323, EC 3.6.1.9, 3.6.1.-). Catalysed by nucleoside triphosphate diphosphatase: CEJ39_08150; nucleoside triphosphate pyrophosphatase: CEJ39_18690.
  UTP => UMP. UTP + H2O <=> UMP + Diphosphate (R00662, EC 3.6.1.9, 3.6.1.-). Catalysed by nucleoside triphosphate diphosphatase: CEJ39_08150; nucleoside triphosphate pyrophosphatase: CEJ39_18690.
  CTP => CMP. CTP + H2O <=> CMP + Diphosphate (R00515, EC 3.6.1.9, 3.6.1.-). Catalysed by nucleoside triphosphate diphosphatase: CEJ39_08150; nucleoside triphosphate pyrophosphatase: CEJ39_18690.
  Cytosine <=> Cytidine. Cytidine + Orthophosphate <=> Cytosine + alpha-D-Ribose 1-phosphate (R02296, EC 2.4.2.2). Catalysed by purine/pyrimidine-nucleoside phosphorylase: CEJ39_14195.
  CMP => Cytidine. CMP + H2O <=> Cytidine + Orthophosphate (R00511, EC 3.1.3.5). Catalysed by 5'-nucleotidase: CEJ39_04100; 5'-nucleotidase: CEJ39_14390; 5'/3'-nucleotidase: CEJ39_20560.
  CMP <=> CDP. ATP + CMP <=> ADP + CDP (R00512, EC 2.7.4.25). Catalysed by CMP/dCMP kinase: CEJ39_15385.
  dCMP => Deoxycytidine. dCMP + H2O <=> Deoxycytidine + Orthophosphate (R01664, EC 3.1.3.5). Catalysed by 5'-nucleotidase: CEJ39_04100; 5'-nucleotidase: CEJ39_14390; 5'/3'-nucleotidase: CEJ39_20560.
  dCMP <=> dCDP. ATP + dCMP <=> ADP + dCDP (R01665, EC 2.7.4.25). Catalysed by CMP/dCMP kinase: CEJ39_15385.
  2'-Deoxy-5-hydroxymethylcytidine-5'-diphosphate => 2'-Deoxy-5-hydroxymethylcytidine-5'-triphosphate. 2'-Deoxy-5-hydroxymethylcytidine-5'-diphosphate + ATP <=> 2'-Deoxy-5-hydroxymethylcytidine-5'-triphosphate + ADP (R00139, EC 2.7.4.6). Catalysed by nucleoside-diphosphate kinase: CEJ39_11380.
  Deoxycytidine => Deoxyuridine. Deoxycytidine + H2O <=> Deoxyuridine + Ammonia (R02485, EC 3.5.4.5). Catalysed by cytidine deaminase: CEJ39_18915.
  dCTP => dUTP. dCTP + H2O <=> dUTP + Ammonia (R02325, EC 3.5.4.13). Catalysed by dCTP deaminase: CEJ39_22190.
  Cytidine => Uridine. Cytidine + H2O <=> Uridine + Ammonia (R01878, EC 3.5.4.5). Catalysed by cytidine deaminase: CEJ39_18915.
  3'-UMP => Uridine. 3'-UMP + H2O <=> Uridine + Orthophosphate (R01877, EC 3.1.3.6). Catalysed by 5'/3'-nucleotidase: CEJ39_20560.
  3'-CMP => Cytidine. 3'-CMP + H2O <=> Cytidine + Orthophosphate (R02370, EC 3.1.3.6). Catalysed by 5'/3'-nucleotidase: CEJ39_20560.

This pathway is Pyrimidine metabolism - Rhodococcus pyridinivorans TG9.
KEGG pathway rby00240
Class: Metabolism > Nucleotide metabolism

Modules complete in this genome
  Pyrimidine ribonucleotide biosynthesis, UMP => UDP/UTP,CDP/CTP (M00052)
  Deoxyribonucleotide biosynthesis, ADP/GDP/CDP/UDP => dATP/dGTP/dCTP/dUTP (M00053)
  Pyrimidine deoxyribonucleotide biosynthesis, UDP => dTTP (M00938)
